One subsystem of AGORA2 Bacteroides xylanisolvens SD CC 1b, a genome-scale metabolic model of Bacteroides xylanisolvens SD CC 1b, version 2.01: 11 reactions and 16 genes.

1. 3-deoxy-D-arabino-heptulosonate 7-phosphate synthetase, EC 4.1.2.15
   D-Erythrose 4-phosphate + H2O + Phosphoenolpyruvate -> 2-Dehydro-3-deoxy-D-arabino-heptonate 7-phosphate + phosphate  (cytosol)
   Genes: 702447.3.peg.1039

2. 3-dehydroquinate synthase, EC 4.2.3.4
   2-Dehydro-3-deoxy-D-arabino-heptonate 7-phosphate -> 3-Dehydroquinate + phosphate  (cytosol)
   Genes: 702447.3.peg.440

3. 3-dehydroquinate dehydratase, irreversible, EC 4.2.1.10
   3-Dehydroquinate -> 3-Dehydroshikimate + H2O  (cytosol)
   Genes: 702447.3.peg.620

4. shikimate dehydrogenase, EC 1.1.1.25
   3-Dehydroshikimate + H+ + NADPH <-> NADP+ + Shikimate  (cytosol)
   Genes: 702447.3.peg.1748

5. shikimate kinase, EC 2.7.1.71
   ATP + Shikimate -> ADP + H+ + Shikimate 5-phosphate  (cytosol)
   Genes: 702447.3.3764_1.peg

6. 3-phosphoshikimate 1-carboxyvinyltransferase, EC 2.5.1.19
   Phosphoenolpyruvate + Shikimate 5-phosphate <-> 5-O-(1-Carboxyvinyl)-3-phosphoshikimate + phosphate  (cytosol)
   Genes: 702447.3.3349_6.peg

7. chorismate synthase, EC 4.2.3.5
   5-O-(1-Carboxyvinyl)-3-phosphoshikimate -> chorismate + phosphate  (cytosol)
   Genes: 702447.3.80_9.peg

8. chorismate mutase, EC 5.4.99.5
   chorismate -> Prephenate  (cytosol)
   Genes: 702447.3.1039.peg

9. L-arogenate:2-oxoglutarate aminotransferase, EC 2.6.1.57
   L-Arogenate + Oxaloacetate <-> L-aspartate + Prephenate  (cytosol)
   Genes: 702447.3.1040_16_21.peg or 702447.3.1040_16_21.peg or 702447.3.1301_21.peg or 702447.3.1984_21.peg or 702447.3.2188_21.peg or 702447.3.3009_20.peg or 702447.3.4606_21.peg or 702447.3.954_20.peg

10. prephenate dehydratase, EC 4.2.1.51
   H+ + Prephenate -> CO2 + H2O + keto-phenylpyruvate  (cytosol)
   Genes: 702447.3.1041_13.peg

11. Phenylalanine Transaminase, EC 2.6.1.1, 2.6.1.42, 2.6.1.5, 2.6.1.57, 2.6.1.58, 2.6.1.9
   2-Oxoglutarate + L-phenylalanine <-> L-glutamate + keto-phenylpyruvate  (cytosol)
   Genes: 702447.3.1040_16_21.peg or 702447.3.1040_16_21.peg or 702447.3.1301_21.peg or 702447.3.1984_21.peg or 702447.3.2188_21.peg or 702447.3.3009_20.peg or 702447.3.4606_21.peg or 702447.3.954_20.peg

Genes: 702447.3.1039.peg, 702447.3.80_9.peg, 702447.3.peg.1039, 702447.3.peg.440, 702447.3.peg.620, 702447.3.1040_16_21.peg, 702447.3.1301_21.peg, 702447.3.1984_21.peg, 702447.3.2188_21.peg, 702447.3.3009_20.peg, 702447.3.4606_21.peg, 702447.3.954_20.peg, 702447.3.1041_13.peg, 702447.3.3349_6.peg, 702447.3.peg.1748, 702447.3.3764_1.peg

Subsystem: Phenylalanine metabolism